Transport, periplasmatic in Escherichia coli FDA504 (part 2 of 6)
Subsystem of AGORA2 Escherichia coli FDA504, a genome-scale metabolic model of Escherichia coli FDA504, version 2.01. It holds 1140 reactions.

reaction | equation | compartment | EC | gene rule | PMID
ALAGLNtex: L-alanyl-L-glutamine diffusion extracellular to periplasm | L-alanyl-L-glutamine [extracellular space] <-> L-alanyl-L-glutamine [periplasm] | several | - | - | -
ALAGLNabcpp: L-alanyl-L-glutamine transport via ABC system, periplasmatic | L-alanyl-L-glutamine [periplasm] + ATP [cytosol] + H2O [cytosol] -> ADP [cytosol] + L-alanyl-L-glutamine [cytosol] + H+ [cytosol] + phosphate [cytosol] | several | - | - | -
ALAGLUtex: L-alanyl-L-glutamate diffusion extracellular to periplasm | L-alanyl-L-glutamate [extracellular space] <-> L-alanyl-L-glutamate [periplasm] | several | - | - | -
ALAGLUabcpp: L-alanyl-L-glutamate transport via ABC system, periplasmatic | L-alanyl-L-glutamate [periplasm] + ATP [cytosol] + H2O [cytosol] -> ADP [cytosol] + L-alanyl-L-glutamate [cytosol] + H+ [cytosol] + phosphate [cytosol] | several | - | - | -
ALAGLYtex: L-alanylglycine diffusion extracellular to periplasm | L-alanylglycine [extracellular space] <-> L-alanylglycine [periplasm] | several | - | - | -
ALAGLYabcpp: L-alanylglycine transport via ABC system, periplasmatic | L-alanylglycine [periplasm] + ATP [cytosol] + H2O [cytosol] -> ADP [cytosol] + L-alanylglycine [cytosol] + H+ [cytosol] + phosphate [cytosol] | several | - | - | -
ALAHIStex: L-alanyl-L-histidine diffusion extracellular to periplasm | L-alanyl-L-histidine [extracellular space] <-> L-alanyl-L-histidine [periplasm] | several | - | - | -
ALAHISabcpp: L-alanyl-L-histidine transport via ABC system, periplasmatic | L-alanyl-L-histidine [periplasm] + ATP [cytosol] + H2O [cytosol] -> ADP [cytosol] + L-alanyl-L-histidine [cytosol] + H+ [cytosol] + phosphate [cytosol] | several | - | - | -
ALALEUtex: L-alanyl-L-leucine diffusion extracellular to periplasm | L-alanyl-L-leucine [extracellular space] <-> L-alanyl-L-leucine [periplasm] | several | - | - | -
ALALEUabcpp: L-alanyl-L-leucine transport via ABC system, periplasmatic | L-alanyl-L-leucine [periplasm] + ATP [cytosol] + H2O [cytosol] -> ADP [cytosol] + L-alanyl-L-leucine [cytosol] + H+ [cytosol] + phosphate [cytosol] | several | - | - | -
ALATHRtex: L-alanyl-L-threonine diffusion extracellular to periplasm | L-alanyl-L-threonine [extracellular space] <-> L-alanyl-L-threonine [periplasm] | several | - | - | -
ALATHRabcpp: L-alanyl-L-threonine transport via ABC system, periplasmatic | L-alanyl-L-threonine [periplasm] + ATP [cytosol] + H2O [cytosol] -> ADP [cytosol] + L-alanyl-L-threonine [cytosol] + H+ [cytosol] + phosphate [cytosol] | several | - | - | -
ALA_Dtex: D-alanine diffusion extracellular to periplasm | D-alanine [extracellular space] <-> D-alanine [periplasm] | several | - | - | -
DALAt2rpp: D-Alanine Transport via Proton Symport, periplasmatic | D-alanine [periplasm] + H+ [periplasm] <-> D-alanine [cytosol] + H+ [cytosol] | several | - | - | -
ALA_Ltex: L-alanine diffusion extracellular to periplasm | L-alanine [extracellular space] <-> L-alanine [periplasm] | several | - | - | -
ALAPAT4tepp: Transport of Alanine via Pat4, periplasmatic | L-alanine [periplasm] <-> L-alanine [cytosol] | several | - | - | -
ALAt2pp: L-alanine transport in via proton symport, periplasmatic | L-alanine [periplasm] + H+ [periplasm] -> L-alanine [cytosol] + H+ [cytosol] | several | - | - | -
ALLTNtex: Allantoin diffusion extracellular to periplasm | Allantoin [extracellular space] <-> Allantoin [periplasm] | several | - | - | -
ALLTNt2rpp: Allatoin transport in via proton symport, periplasmatic | Allantoin [periplasm] + H+ [periplasm] <-> Allantoin [cytosol] + H+ [cytosol] | several | - | - | -
ALPZ_4OH_GLCtex: 4-Hydroxyalprazolam Glucuronide diffusion extracellular to periplasm | 4-Hydroxyalprazolam Glucuronide [extracellular space] <-> 4-Hydroxyalprazolam Glucuronide [periplasm] | several | - | - | -
ALPZ_4OH_GLCt2pp: Glucuronate transport in via proton symport 4-Hydroxyalprazolam Glucuronide, periplasmatic | 4-Hydroxyalprazolam Glucuronide [periplasm] + H+ [periplasm] -> 4-Hydroxyalprazolam Glucuronide [cytosol] + H+ [cytosol] | several | - | - | -
ALPZ_4OHtepp: beta-glucuronidase reaction product export 4-Hydroxyalprazolam, periplasmatic | 4-Hydroxyalprazolam [cytosol] -> 4-Hydroxyalprazolam [periplasm] | several | - | - | -
ALPZ_4OHtex: 4-Hydroxyalprazolam diffusion extracellular to periplasm | 4-Hydroxyalprazolam [extracellular space] <-> 4-Hydroxyalprazolam [periplasm] | several | - | - | -
ALPZ_AOH_GLCtex: Alpha-Hydroxyalprazolam Glucuronide diffusion extracellular to periplasm | Alpha-Hydroxyalprazolam Glucuronide [extracellular space] <-> Alpha-Hydroxyalprazolam Glucuronide [periplasm] | several | - | - | -
ALPZ_AOH_GLCt2pp: Glucuronate transport in via proton symport Alpha-Hydroxyalprazolam Glucuronide, periplasmatic | Alpha-Hydroxyalprazolam Glucuronide [periplasm] + H+ [periplasm] -> Alpha-Hydroxyalprazolam Glucuronide [cytosol] + H+ [cytosol] | several | - | - | -
ALPZ_AOHtepp: beta-glucuronidase reaction product export Alpha-Hydroxyalprazolam, periplasmatic | Alpha-Hydroxyalprazolam [cytosol] -> Alpha-Hydroxyalprazolam [periplasm] | several | - | - | -
ALPZ_AOHtex: Alpha-Hydroxyalprazolam diffusion extracellular to periplasm | Alpha-Hydroxyalprazolam [extracellular space] <-> Alpha-Hydroxyalprazolam [periplasm] | several | - | - | -
AM14_GLCtex: Desmethylalfentanil Glucuronide (AM14 Glucuronide) diffusion extracellular to periplasm | Desmethylalfentanil Glucuronide (AM14 Glucuronide) [extracellular space] <-> Desmethylalfentanil Glucuronide (AM14 Glucuronide) [periplasm] | several | - | - | -
AM14_GLCt2pp: Glucuronate transport in via proton symport Desmethylalfentanil Glucuronide (AM14 Glucuronide), periplasmatic | Desmethylalfentanil Glucuronide (AM14 Glucuronide) [periplasm] + H+ [periplasm] -> Desmethylalfentanil Glucuronide (AM14 Glucuronide) [cytosol] + H+ [cytosol] | several | - | - | -
AM14tepp: beta-glucuronidase reaction product export Desmethylalfentanil (AM14), periplasmatic | Desmethylalfentanil (AM14) [cytosol] -> Desmethylalfentanil (AM14) [periplasm] | several | - | - | -
AM14tex: Desmethylalfentanil (AM14) diffusion extracellular to periplasm | Desmethylalfentanil (AM14) [extracellular space] <-> Desmethylalfentanil (AM14) [periplasm] | several | - | - | -
AM1CCStepp: beta-glucuronidase reaction product export AM1c (cyclosporine), periplasmatic | AM1c (cyclosporine) [cytosol] -> AM1c (cyclosporine) [periplasm] | several | - | - | -
AM1CCStex: AM1c (cyclosporine) diffusion extracellular to periplasm | AM1c (cyclosporine) [extracellular space] <-> AM1c (cyclosporine) [periplasm] | several | - | - | -
AM1CGLCtex: AM1c-glucuronide (cyclosporine) diffusion extracellular to periplasm | AM1c-glucuronide (cyclosporine) [extracellular space] <-> AM1c-glucuronide (cyclosporine) [periplasm] | several | - | - | -
AM1CGLCt2pp: Glucuronate transport in via proton symport AM1c-glucuronide (cyclosporine), periplasmatic | AM1c-glucuronide (cyclosporine) [periplasm] + H+ [periplasm] -> AM1c-glucuronide (cyclosporine) [cytosol] + H+ [cytosol] | several | - | - | -
AM5_GLCtex: N-(4-Hydroxyphenyl)Propanamide Glucuronide (AM5 Glucuronide) diffusion extracellular to periplasm | N-(4-Hydroxyphenyl)Propanamide Glucuronide (AM5 Glucuronide) [extracellular space] <-> N-(4-Hydroxyphenyl)Propanamide Glucuronide (AM5 Glucuronide) [periplasm] | several | - | - | -
AM5_GLCt2pp: Glucuronate transport in via proton symport N-(4-Hydroxyphenyl)Propanamide Glucuronide (AM5 Glucuronide), periplasmatic | N-(4-Hydroxyphenyl)Propanamide Glucuronide (AM5 Glucuronide) [periplasm] + H+ [periplasm] -> N-(4-Hydroxyphenyl)Propanamide Glucuronide (AM5 Glucuronide) [cytosol] + H+ [cytosol] | several | - | - | -
AM5tepp: beta-glucuronidase reaction product export N-(4-Hydroxyphenyl)Propanamide (AM5), periplasmatic | N-(4-Hydroxyphenyl)Propanamide (AM5) [cytosol] -> N-(4-Hydroxyphenyl)Propanamide (AM5) [periplasm] | several | - | - | -
AM5tex: N-(4-Hydroxyphenyl)Propanamide (AM5) diffusion extracellular to periplasm | N-(4-Hydroxyphenyl)Propanamide (AM5) [extracellular space] <-> N-(4-Hydroxyphenyl)Propanamide (AM5) [periplasm] | several | - | - | -
AM6_GLCtex: Desmethylnoralfentanil Glucuronide (AM6 Glucuronide) diffusion extracellular to periplasm | Desmethylnoralfentanil Glucuronide (AM6 Glucuronide) [extracellular space] <-> Desmethylnoralfentanil Glucuronide (AM6 Glucuronide) [periplasm] | several | - | - | -
AM6_GLCt2pp: Glucuronate transport in via proton symport Desmethylnoralfentanil Glucuronide (AM6 Glucuronide), periplasmatic | Desmethylnoralfentanil Glucuronide (AM6 Glucuronide) [periplasm] + H+ [periplasm] -> Desmethylnoralfentanil Glucuronide (AM6 Glucuronide) [cytosol] + H+ [cytosol] | several | - | - | -
AM6tepp: beta-glucuronidase reaction product export Desmethylnoralfentanil (AM6), periplasmatic | Desmethylnoralfentanil (AM6) [cytosol] -> Desmethylnoralfentanil (AM6) [periplasm] | several | - | - | -
AM6tex: Desmethylnoralfentanil (AM6) diffusion extracellular to periplasm | Desmethylnoralfentanil (AM6) [extracellular space] <-> Desmethylnoralfentanil (AM6) [periplasm] | several | - | - | -
AMIO_C_GLCtex: Carboxylamiodarone Glucuronide (M19) diffusion extracellular to periplasm | Carboxylamiodarone Glucuronide (M19) [extracellular space] <-> Carboxylamiodarone Glucuronide (M19) [periplasm] | several | - | - | -
AMIO_C_GLCt2pp: Glucuronate transport in via proton symport Carboxylamiodarone Glucuronide (M19), periplasmatic | Carboxylamiodarone Glucuronide (M19) [periplasm] + H+ [periplasm] -> Carboxylamiodarone Glucuronide (M19) [cytosol] + H+ [cytosol] | several | - | - | -
AMIO_Ctepp: beta-glucuronidase reaction product export Carboxylamiodarone (M12), periplasmatic | Carboxylamiodarone (M12) [cytosol] -> Carboxylamiodarone (M12) [periplasm] | several | - | - | -
AMIO_Ctex: Carboxylamiodarone (M12) diffusion extracellular to periplasm | Carboxylamiodarone (M12) [extracellular space] <-> Carboxylamiodarone (M12) [periplasm] | several | - | - | -
AMIO_GLCtex: Amiodarone Glucuronide (M16) diffusion extracellular to periplasm | Amiodarone Glucuronide (M16) [extracellular space] <-> Amiodarone Glucuronide (M16) [periplasm] | several | - | - | -
AMIO_GLCt2pp: Glucuronate transport in via proton symport Amiodarone Glucuronide (M16), periplasmatic | Amiodarone Glucuronide (M16) [periplasm] + H+ [periplasm] -> Amiodarone Glucuronide (M16) [cytosol] + H+ [cytosol] | several | - | - | -
AMIOtepp: beta-glucuronidase reaction product export Amiodarone, periplasmatic | Amiodarone [cytosol] -> Amiodarone [periplasm] | several | - | - | -
AMIOtex: Amiodarone diffusion extracellular to periplasm | Amiodarone [extracellular space] <-> Amiodarone [periplasm] | several | - | - | -
AMNTD_M6_GLCtex: Amantadine M6 Glucuronide diffusion extracellular to periplasm | Amantadine M6 Glucuronide [extracellular space] <-> Amantadine M6 Glucuronide [periplasm] | several | - | - | -
AMNTD_M6_GLCt2pp: Glucuronate transport in via proton symport Amantadine M6 Glucuronide, periplasmatic | Amantadine M6 Glucuronide [periplasm] + H+ [periplasm] -> Amantadine M6 Glucuronide [cytosol] + H+ [cytosol] | several | - | - | -
AMNTD_M6tepp: beta-glucuronidase reaction product export Oxidation Product Of M3 M6, periplasmatic | Oxidation Product Of M3 M6 [cytosol] -> Oxidation Product Of M3 M6 [periplasm] | several | - | - | -
AMNTD_M6tex: Oxidation Product Of M3 M6 diffusion extracellular to periplasm | Oxidation Product Of M3 M6 [extracellular space] <-> Oxidation Product Of M3 M6 [periplasm] | several | - | - | -
AMN_B_GLY_GLCtex: 4-Aminobenzoylglycine Glucuronide diffusion extracellular to periplasm | 4-Aminobenzoylglycine Glucuronide [extracellular space] <-> 4-Aminobenzoylglycine Glucuronide [periplasm] | several | - | - | -
AMN_B_GLY_GLCt2pp: Glucuronate transport in via proton symport 4-Aminobenzoylglycine Glucuronide, periplasmatic | 4-Aminobenzoylglycine Glucuronide [periplasm] + H+ [periplasm] -> 4-Aminobenzoylglycine Glucuronide [cytosol] + H+ [cytosol] | several | - | - | -
AMN_B_GLYtepp: beta-glucuronidase reaction product export 4-Aminobenzoylglycine, periplasmatic | 4-Aminobenzoylglycine [cytosol] -> 4-Aminobenzoylglycine [periplasm] | several | - | - | -
AMN_B_GLYtex: 4-Aminobenzoylglycine diffusion extracellular to periplasm | 4-Aminobenzoylglycine [extracellular space] <-> 4-Aminobenzoylglycine [periplasm] | several | - | - | -
ANZPtex: 7-Amino Nitrozepam diffusion extracellular to periplasm | 7-Amino Nitrozepam [extracellular space] <-> 7-Amino Nitrozepam [periplasm] | several | - | - | -
ARAB_Ltex: L-arabinose diffusion extracellular to periplasm | L-arabinose [extracellular space] <-> L-arabinose [periplasm] | several | - | - | -
ARBabcpp: L-arabinose transport via ABC system, periplasmatic | L-arabinose [periplasm] + ATP [cytosol] + H2O [cytosol] -> ADP [cytosol] + L-arabinose [cytosol] + H+ [cytosol] + phosphate [cytosol] | several | 3.6.3.17 | - | -
ARBt2rpp: L-arabinose transport via proton symport, periplasmatic | L-arabinose [periplasm] + H+ [periplasm] <-> L-arabinose [cytosol] + H+ [cytosol] | several | - | - | -
ARBTtex: Arbutin diffusion extracellular to periplasm | Arbutin [extracellular space] <-> Arbutin [periplasm] | several | - | - | -
ARBTptspp: arbutin transport via PEP:Pyr PTS, periplasmatic | Arbutin [periplasm] + Phosphoenolpyruvate [cytosol] -> Arbutin 6-phosphate [cytosol] + Pyruvate [cytosol] | several | - | - | -
ARG_Ltex: L-arginine diffusion extracellular to periplasm | L-arginine [extracellular space] <-> L-arginine [periplasm] | several | - | - | -
r1667pp: Y+Lat2 Utilized Transport, periplasmatic | L-arginine [periplasm] + Ornithine [cytosol] <-> L-arginine [cytosol] + Ornithine [periplasm] | several | - | - | -
ORNabcpp: ornithine transport via ABC system, periplasmatic | ATP [cytosol] + H2O [cytosol] + Ornithine [periplasm] -> ADP [cytosol] + H+ [cytosol] + Ornithine [cytosol] + phosphate [cytosol] | several | 3.6.3.21 | - | -
PTRCORNt7pp: putrescine/ornithine antiporter, periplasmatic | Ornithine [cytosol] + Putrescine [periplasm] <-> Ornithine [periplasm] + Putrescine [cytosol] | several | - | - | -
ORNtex: Ornithine diffusion extracellular to periplasm | Ornithine [extracellular space] <-> Ornithine [periplasm] | several | - | - | -
PTRCtex2pp: putrescine excretion (cytosol to extracellular), periplasmatic | Putrescine [cytosol] -> Putrescine [periplasm] | several | - | - | -
PTRCabcpp: Putrescine-ABC transport, periplasmatic | ATP [cytosol] + H2O [cytosol] + Putrescine [periplasm] -> ADP [cytosol] + H+ [cytosol] + phosphate [cytosol] + Putrescine [cytosol] | several | 3.6.3.31 | - | -
PTRCt2pp: putrescine transport in via proton symport, periplasmatic | H+ [periplasm] + Putrescine [periplasm] -> H+ [cytosol] + Putrescine [cytosol] | several | - | - | -
PTRCtex: Putrescine diffusion extracellular to periplasm | Putrescine [extracellular space] <-> Putrescine [periplasm] | several | - | - | -
ASN_Ltex: L-asparagine diffusion extracellular to periplasm | L-asparagine [extracellular space] <-> L-asparagine [periplasm] | several | - | - | -
ASNt2rpp: L-asparagine reversible transport via proton symport, periplasmatic | L-asparagine [periplasm] + H+ [periplasm] <-> L-asparagine [cytosol] + H+ [cytosol] | several | - | - | -
ASO3tex: arsenite diffusion extracellular to periplasm | arsenite [extracellular space] <-> arsenite [periplasm] | several | - | - | -
ASO3tpp: arsenite transport via diffusion, periplasmatic | arsenite [periplasm] <-> arsenite [cytosol] | several | - | - | -
ASO4tex: arsenate diffusion extracellular to periplasm | arsenate [extracellular space] <-> arsenate [periplasm] | several | - | - | -
ASO4tpp: Arsenate transport via permease, periplasmatic | arsenate [periplasm] <-> arsenate [cytosol] | several | - | - | -
ASP_Ltex: L-aspartate diffusion extracellular to periplasm | L-aspartate [extracellular space] <-> L-aspartate [periplasm] | several | - | - | -
ASPabcpp: L-aspartate transport via ABC system, periplasmatic | L-aspartate [periplasm] + ATP [cytosol] + H2O [cytosol] -> ADP [cytosol] + L-aspartate [cytosol] + H+ [cytosol] + phosphate [cytosol] | several | 3.6.3.21 | - | -
ASPt2_2ipp: Aspartate transport via proton symport (2 H) irreversible, periplasmatic | L-aspartate [periplasm] + 2 H+ [periplasm] -> L-aspartate [cytosol] + 2 H+ [cytosol] | several | - | - | -
ASPt2_3pp: L-asparate transport via proton symport (3 H), periplasmatic | L-aspartate [periplasm] + 3 H+ [periplasm] -> L-aspartate [cytosol] + 3 H+ [cytosol] | several | - | - | -
ATVACIDtepp: beta-glucuronidase reaction product export atorvastatin-acid, periplasmatic | atorvastatin-acid [cytosol] -> atorvastatin-acid [periplasm] | several | - | - | -
ATVACIDtex: atorvastatin-acid diffusion extracellular to periplasm | atorvastatin-acid [extracellular space] <-> atorvastatin-acid [periplasm] | several | - | - | -
ATVACYLGLUCtex: atorvastatin-acyl-glucuronide / G2 diffusion extracellular to periplasm | atorvastatin-acyl-glucuronide / G2 [extracellular space] <-> atorvastatin-acyl-glucuronide / G2 [periplasm] | several | - | - | -
ATVACYLGLUCt2pp: Glucuronate transport in via proton symport atorvastatin-acyl-glucuronide / G2, periplasmatic | atorvastatin-acyl-glucuronide / G2 [periplasm] + H+ [periplasm] -> atorvastatin-acyl-glucuronide / G2 [cytosol] + H+ [cytosol] | several | - | - | -
ATVETHGLUCtex: atorvastatin-ether-glucuronide -G1 diffusion extracellular to periplasm | atorvastatin-ether-glucuronide -G1 [extracellular space] <-> atorvastatin-ether-glucuronide -G1 [periplasm] | several | - | - | -
ATVETHGLUCt2pp: Glucuronate transport in via proton symport atorvastatin-ether-glucuronide -G1, periplasmatic | atorvastatin-ether-glucuronide -G1 [periplasm] + H+ [periplasm] -> atorvastatin-ether-glucuronide -G1 [cytosol] + H+ [cytosol] | several | - | - | -
ATVLACGLUCtex: atorvastatin-lactone-ether-glucuronide / G3 diffusion extracellular to periplasm | atorvastatin-lactone-ether-glucuronide / G3 [extracellular space] <-> atorvastatin-lactone-ether-glucuronide / G3 [periplasm] | several | - | - | -
ATVLACGLUCt2pp: Glucuronate transport in via proton symport atorvastatin-lactone-ether-glucuronide / G3, periplasmatic | atorvastatin-lactone-ether-glucuronide / G3 [periplasm] + H+ [periplasm] -> atorvastatin-lactone-ether-glucuronide / G3 [cytosol] + H+ [cytosol] | several | - | - | -
ATVLACtepp: beta-glucuronidase reaction product export atorvastatin-lactone, periplasmatic | atorvastatin-lactone [cytosol] -> atorvastatin-lactone [periplasm] | several | - | - | -
ATVLACtex: atorvastatin-lactone diffusion extracellular to periplasm | atorvastatin-lactone [extracellular space] <-> atorvastatin-lactone [periplasm] | several | - | - | -
BHPM_GLCtex: Bis-(P-Hydroxy-Phenyl)-Pyridyl-2-Methane Glucuronide diffusion extracellular to periplasm | Bis-(P-Hydroxy-Phenyl)-Pyridyl-2-Methane Glucuronide [extracellular space] <-> Bis-(P-Hydroxy-Phenyl)-Pyridyl-2-Methane Glucuronide [periplasm] | several | - | - | -
BHPM_GLCt2pp: Glucuronate transport in via proton symport Bis-(P-Hydroxy-Phenyl)-Pyridyl-2-Methane Glucuronide, periplasmatic | Bis-(P-Hydroxy-Phenyl)-Pyridyl-2-Methane Glucuronide [periplasm] + H+ [periplasm] -> Bis-(P-Hydroxy-Phenyl)-Pyridyl-2-Methane Glucuronide [cytosol] + H+ [cytosol] | several | - | - | -
BHPMtepp: beta-glucuronidase reaction product export (Bis-(P-Hydroxyphenyl)-Pyridyl-2-Methane, periplasmatic | (Bis-(P-Hydroxyphenyl)-Pyridyl-2-Methane [cytosol] -> (Bis-(P-Hydroxyphenyl)-Pyridyl-2-Methane [periplasm] | several | - | - | -
BHPMtex: (Bis-(P-Hydroxyphenyl)-Pyridyl-2-Methane diffusion extracellular to periplasm | (Bis-(P-Hydroxyphenyl)-Pyridyl-2-Methane [extracellular space] <-> (Bis-(P-Hydroxyphenyl)-Pyridyl-2-Methane [periplasm] | several | - | - | -
BILR_355tepp: beta-glucuronidase reaction product export BILR 355, periplasmatic | BILR 355 [cytosol] -> BILR 355 [periplasm] | several | - | - | -
BILR_355tex: BILR 355 diffusion extracellular to periplasm | BILR 355 [extracellular space] <-> BILR 355 [periplasm] | several | - | - | -
BILR_M10tex: BILR M10 diffusion extracellular to periplasm | BILR M10 [extracellular space] <-> BILR M10 [periplasm] | several | - | - | -
BILR_M10t2pp: Glucuronate transport in via proton symport BILR M10, periplasmatic | BILR M10 [periplasm] + H+ [periplasm] -> BILR M10 [cytosol] + H+ [cytosol] | several | - | - | -
BILR_M12tex: BILR M12 diffusion extracellular to periplasm | BILR M12 [extracellular space] <-> BILR M12 [periplasm] | several | - | - | -
BILR_M12t2pp: Glucuronate transport in via proton symport BILR M12, periplasmatic | BILR M12 [periplasm] + H+ [periplasm] -> BILR M12 [cytosol] + H+ [cytosol] | several | - | - | -
BILR_M14tepp: beta-glucuronidase reaction product export BILR M14, periplasmatic | BILR M14 [cytosol] -> BILR M14 [periplasm] | several | - | - | -
BILR_M14tex: BILR M14 diffusion extracellular to periplasm | BILR M14 [extracellular space] <-> BILR M14 [periplasm] | several | - | - | -
BILR_M15tex: BILR M15 diffusion extracellular to periplasm | BILR M15 [extracellular space] <-> BILR M15 [periplasm] | several | - | - | -
BILR_M15t2pp: Glucuronate transport in via proton symport BILR M15, periplasmatic | BILR M15 [periplasm] + H+ [periplasm] -> BILR M15 [cytosol] + H+ [cytosol] | several | - | - | -
BILR_M16tex: BILR M16 diffusion extracellular to periplasm | BILR M16 [extracellular space] <-> BILR M16 [periplasm] | several | - | - | -
BILR_M16t2pp: Glucuronate transport in via proton symport BILR M16, periplasmatic | BILR M16 [periplasm] + H+ [periplasm] -> BILR M16 [cytosol] + H+ [cytosol] | several | - | - | -
BILR_M7tepp: beta-glucuronidase reaction product export BILR M7, periplasmatic | BILR M7 [cytosol] -> BILR M7 [periplasm] | several | - | - | -
BILR_M7tex: BILR M7 diffusion extracellular to periplasm | BILR M7 [extracellular space] <-> BILR M7 [periplasm] | several | - | - | -
BSN_GLCtex: Bosentan Glucuronide diffusion extracellular to periplasm | Bosentan Glucuronide [extracellular space] <-> Bosentan Glucuronide [periplasm] | several | - | - | -
BSN_GLCt2pp: Glucuronate transport in via proton symport Bosentan Glucuronide, periplasmatic | Bosentan Glucuronide [periplasm] + H+ [periplasm] -> Bosentan Glucuronide [cytosol] + H+ [cytosol] | several | - | - | -
BSNtepp: beta-glucuronidase reaction product export Bosentan, periplasmatic | Bosentan [cytosol] -> Bosentan [periplasm] | several | - | - | -
BSNtex: Bosentan diffusion extracellular to periplasm | Bosentan [extracellular space] <-> Bosentan [periplasm] | several | - | - | -
BTNtex: Biotin diffusion extracellular to periplasm | Biotin [extracellular space] <-> Biotin [periplasm] | several | - | - | -
BTNT5rpp: Biotin uptake via permease (reversible), periplasmatic | Biotin [periplasm] <-> Biotin [cytosol] | several | - | - | -
BUTSO3tex: butanesulfonate diffusion extracellular to periplasm | butanesulfonate [extracellular space] <-> butanesulfonate [periplasm] | several | - | - | -
BUTSO3abcpp: butanesulfonate transport via ABC system, periplasmatic | ATP [cytosol] + butanesulfonate [periplasm] + H2O [cytosol] -> ADP [cytosol] + butanesulfonate [cytosol] + H+ [cytosol] + phosphate [cytosol] | several | - | - | -
BZAMt2rpp: Benzamide transport via proton symport, periplasm | Benzamide [periplasm] + H+ [periplasm] <-> Benzamide [cytosol] + H+ [cytosol] | several | - | - | -
BZ_GLCtex: Benzoic Acid Glucuronide diffusion extracellular to periplasm | Benzoic Acid Glucuronide [extracellular space] <-> Benzoic Acid Glucuronide [periplasm] | several | - | - | -
BZ_GLCt2pp: Glucuronate transport in via proton symport Benzoic Acid Glucuronide, periplasmatic | Benzoic Acid Glucuronide [periplasm] + H+ [periplasm] -> Benzoic Acid Glucuronide [cytosol] + H+ [cytosol] | several | - | - | -
BZtepp: beta-glucuronidase reaction product export Benzoate, periplasmatic | benzoate [cytosol] -> benzoate [periplasm] | several | - | - | -
BZtex: benzoate diffusion extracellular to periplasm | benzoate [extracellular space] <-> benzoate [periplasm] | several | - | - | -
C02528tex: chenodeoxycholate diffusion extracellular to periplasm | chenodeoxycholate [extracellular space] <-> chenodeoxycholate [periplasm] | several | - | - | -
BIACt2pp: Bile acid transport, chenodeoxycholate, periplasmatic | chenodeoxycholate [periplasm] + H+ [periplasm] <-> chenodeoxycholate [cytosol] + H+ [cytosol] | several | - | - | -
CA2tex: calcium(2+) diffusion extracellular to periplasm | calcium(2+) [extracellular space] <-> calcium(2+) [periplasm] | several | 3.6.3.8 | - | -
CAt4ipp: Calcium transport via proton antiport, irreversible, periplasmatic | calcium(2+) [periplasm] + H+ [cytosol] -> calcium(2+) [cytosol] + H+ [periplasm] | several | - | - | -
CARIBUPGLU_Stex: S-carboxy ibuprofen glucuronide diffusion extracellular to periplasm | S-carboxy ibuprofen glucuronide [extracellular space] <-> S-carboxy ibuprofen glucuronide [periplasm] | several | - | - | -
CARIBUPGLU_St2pp: Glucuronate transport in via proton symport (in),S-carboxy ibuprofen glucuronide, periplasmatic | S-carboxy ibuprofen glucuronide [periplasm] + H+ [periplasm] -> S-carboxy ibuprofen glucuronide [cytosol] + H+ [cytosol] | several | - | - | -
CARIBUP_Stepp: beta-glucuronidase reaction product export,S-carboxy ibuprofen, periplasmatic | S-carboxy ibuprofen [cytosol] -> S-carboxy ibuprofen [periplasm] | several | - | - | -
CARIBUP_Stex: S-carboxy ibuprofen diffusion extracellular to periplasm | S-carboxy ibuprofen [extracellular space] <-> S-carboxy ibuprofen [periplasm] | several | - | - | -
CBL1tex: Cob(I)alamin diffusion extracellular to periplasm | Cob(I)alamin [extracellular space] <-> Cob(I)alamin [periplasm] | several | - | - | -
CBL1abcpp: Cob(1)alamin transport via ABC system, periplasmatic | ATP [cytosol] + Cob(I)alamin [periplasm] + H2O [cytosol] -> ADP [cytosol] + Cob(I)alamin [cytosol] + H+ [cytosol] + phosphate [cytosol] | several | 3.6.3.33 | - | -
CBl1tepp: Cobalamin secretion, periplasmatic | Cob(I)alamin [cytosol] -> Cob(I)alamin [periplasm] | several | - | - | -
CBL2tex: Cob(II)alamin diffusion extracellular to periplasm | Cob(II)alamin [extracellular space] <-> Cob(II)alamin [periplasm] | several | - | - | -
CBL2abcpp: Cob(II)alamin transport via ABC system, periplasmatic | ATP [cytosol] + Cob(II)alamin [periplasm] + H2O [cytosol] -> ADP [cytosol] + Cob(II)alamin [cytosol] + H+ [cytosol] + phosphate [cytosol] | several | - | - | -
CBZ_GLCtex: Carbamazepine Glucuronide diffusion extracellular to periplasm | Carbamazepine Glucuronide [extracellular space] <-> Carbamazepine Glucuronide [periplasm] | several | - | - | -
CBZ_GLCt2pp: Glucuronate transport in via proton symport Carbamazepine Glucuronide, periplasmatic | Carbamazepine Glucuronide [periplasm] + H+ [periplasm] -> Carbamazepine Glucuronide [cytosol] + H+ [cytosol] | several | - | - | -
CBZtepp: beta-glucuronidase reaction product export Carbamazepine, periplasmatic | Carbamazepine [cytosol] -> Carbamazepine [periplasm] | several | - | - | -
CBZtex: Carbamazepine diffusion extracellular to periplasm | Carbamazepine [extracellular space] <-> Carbamazepine [periplasm] | several | - | - | -
CD2abc1pp: cadmium transport out via ABC system, periplasmatic | ATP [cytosol] + Cadmium [cytosol] + H2O [cytosol] -> ADP [cytosol] + Cadmium [periplasm] + H+ [cytosol] + phosphate [cytosol] | several | - | - | -
CD2tex: Cadmium diffusion extracellular to periplasm | Cadmium [extracellular space] <-> Cadmium [periplasm] | several | - | - | -
CD6168_GLCtex: CD6168 Glucuronide diffusion extracellular to periplasm | CD6168 Glucuronide [extracellular space] <-> CD6168 Glucuronide [periplasm] | several | - | - | -
CD6168_GLCt2pp: Glucuronate transport in via proton symport CD6168 Glucuronide, periplasmatic | CD6168 Glucuronide [periplasm] + H+ [periplasm] -> CD6168 Glucuronide [cytosol] + H+ [cytosol] | several | - | - | -
CD6168tepp: beta-glucuronidase reaction product export CD6168, periplasmatic | CD6168 [cytosol] -> CD6168 [periplasm] | several | - | - | -
CD6168tex: CD6168 diffusion extracellular to periplasm | CD6168 [extracellular space] <-> CD6168 [periplasm] | several | - | - | -
CGLYtex: L-cysteinylglycine diffusion extracellular to periplasm | L-cysteinylglycine [extracellular space] <-> L-cysteinylglycine [periplasm] | several | - | - | -
CGLYabcpp: L-cysteinylglycine transport via ABC system, periplasmatic | ATP [cytosol] + L-cysteinylglycine [periplasm] + H2O [cytosol] -> ADP [cytosol] + L-cysteinylglycine [cytosol] + H+ [cytosol] + phosphate [cytosol] | several | - | - | -
CHLPHNCL_GLCtex: Chloramphenicol 3-Glucuronide diffusion extracellular to periplasm | Chloramphenicol 3-Glucuronide [extracellular space] <-> Chloramphenicol 3-Glucuronide [periplasm] | several | - | - | -
CHLPHNCL_GLCt2pp: Glucuronate transport in via proton symport Chloramphenicol 3-Glucuronide, periplasmatic | Chloramphenicol 3-Glucuronide [periplasm] + H+ [periplasm] -> Chloramphenicol 3-Glucuronide [cytosol] + H+ [cytosol] | several | - | - | -
CHLPHNCLtepp: beta-glucuronidase reaction product export Chloramphenicol, periplasmatic | Chloramphenicol [cytosol] -> Chloramphenicol [periplasm] | several | - | - | -
CHLPHNCLtex: Chloramphenicol diffusion extracellular to periplasm | Chloramphenicol [extracellular space] <-> Chloramphenicol [periplasm] | several | - | - | -
CHOLATEtex: Cholate diffusion extracellular to periplasm | Cholate [extracellular space] <-> Cholate [periplasm] | several | - | - | -
BIACt1pp: Bile acid transport, cholate, periplasmatic | Cholate [periplasm] + H+ [periplasm] <-> Cholate [cytosol] + H+ [cytosol] | several | - | - | -
CHOLtex: Choline diffusion extracellular to periplasm | Choline [extracellular space] <-> Choline [periplasm] | several | - | - | -
CHLt2rpp: choline transport via proton symport, reversible, periplasmatic | Choline [periplasm] + H+ [periplasm] <-> Choline [cytosol] + H+ [cytosol] | several | - | - | -
CITtex: Citrate diffusion extracellular to periplasm | Citrate [extracellular space] <-> Citrate [periplasm] | several | - | - | -
CITt7pp: Citrate transport via succinate antiport, periplasmatic | Citrate [periplasm] + Succinate [cytosol] <-> Citrate [cytosol] + Succinate [periplasm] | several | - | - | -
SUCCt2_2pp: succinate transport via proton symport (2 H), periplasmatic | 2 H+ [periplasm] + Succinate [periplasm] -> 2 H+ [cytosol] + Succinate [cytosol] | several | - | - | -
SUCCtpp: Succinate transport via diffusion, periplasmatic | Succinate [cytosol] <-> Succinate [periplasm] | several | - | - | -
SUCCt2_3pp: Succintate transport via proton symport (3 H), periplasmatic | 3 H+ [periplasm] + Succinate [periplasm] -> 3 H+ [cytosol] + Succinate [cytosol] | several | - | - | -
SUCCtex: Succinate diffusion extracellular to periplasm | Succinate [extracellular space] <-> Succinate [periplasm] | several | - | - | -
CLCXB_C_GLCtex: Carboxycelecoxib Glucuronide diffusion extracellular to periplasm | Carboxycelecoxib Glucuronide [extracellular space] <-> Carboxycelecoxib Glucuronide [periplasm] | several | - | - | -
CLCXB_C_GLCt2pp: Glucuronate transport in via proton symport Carboxycelecoxib Glucuronide, periplasmatic | Carboxycelecoxib Glucuronide [periplasm] + H+ [periplasm] -> Carboxycelecoxib Glucuronide [cytosol] + H+ [cytosol] | several | - | - | -
CLCXB_Ctepp: beta-glucuronidase reaction product export Carboxycelecoxib, periplasmatic | Carboxycelecoxib [cytosol] -> Carboxycelecoxib [periplasm] | several | - | - | -
CLCXB_Ctex: Carboxycelecoxib diffusion extracellular to periplasm | Carboxycelecoxib [extracellular space] <-> Carboxycelecoxib [periplasm] | several | - | - | -
CLCXB_GLCtex: Celecoxib Glucuronide diffusion extracellular to periplasm | Celecoxib Glucuronide [extracellular space] <-> Celecoxib Glucuronide [periplasm] | several | - | - | -
CLCXB_GLCt2pp: Glucuronate transport in via proton symport Celecoxib Glucuronide, periplasmatic | Celecoxib Glucuronide [periplasm] + H+ [periplasm] -> Celecoxib Glucuronide [cytosol] + H+ [cytosol] | several | - | - | -
CLCXBtepp: beta-glucuronidase reaction product export Celecoxib, periplasmatic | Celecoxib [cytosol] -> Celecoxib [periplasm] | several | - | - | -
CLCXBtex: Celecoxib diffusion extracellular to periplasm | Celecoxib [extracellular space] <-> Celecoxib [periplasm] | several | - | - | -
CLOBI_Ctepp: beta-glucuronidase reaction product export Clopidogrel Carboxylic Acid, periplasmatic | Clopidogrel Carboxylic Acid [cytosol] -> Clopidogrel Carboxylic Acid [periplasm] | several | - | - | -
CLOBI_Ctex: Clopidogrel Carboxylic Acid diffusion extracellular to periplasm | Clopidogrel Carboxylic Acid [extracellular space] <-> Clopidogrel Carboxylic Acid [periplasm] | several | - | - | -
CLOBI_GLCtex: Clopidogrel Acyl-Beta-D-Glucuronide diffusion extracellular to periplasm | Clopidogrel Acyl-Beta-D-Glucuronide [extracellular space] <-> Clopidogrel Acyl-Beta-D-Glucuronide [periplasm] | several | - | - | -
CLOBI_GLCt2pp: Glucuronate transport in via proton symport Clopidogrel Acyl-Beta-D-Glucuronide, periplasmatic | Clopidogrel Acyl-Beta-D-Glucuronide [periplasm] + H+ [periplasm] -> Clopidogrel Acyl-Beta-D-Glucuronide [cytosol] + H+ [cytosol] | several | - | - | -
CLtex: Chloride diffusion extracellular to periplasm | Chloride [extracellular space] <-> Chloride [periplasm] | several | - | - | -
r2137pp: Major Facilitator(MFS) TCDB:2.A.1.14.6, periplasmatic | Chloride [periplasm] <-> Chloride [cytosol] | several | - | - | -
CO2tex: carbon dioxide diffusion extracellular to periplasm | CO2 [extracellular space] <-> CO2 [periplasm] | several | - | - | -
CO2tpp: CO2 Transporter via Diffusion, periplasmatic | CO2 [periplasm] <-> CO2 [cytosol] | several | - | - | -
COBALT2tex: Co2+ diffusion extracellular to periplasm | Co2+ [extracellular space] <-> Co2+ [periplasm] | several | - | - | -
COBALTt5pp: cobalt transport in/out via permease (no H+), periplasmatic | Co2+ [cytosol] <-> Co2+ [periplasm] | several | - | - | -
CRNtex: L-Carnitine diffusion extracellular to periplasm | L-Carnitine [extracellular space] <-> L-Carnitine [periplasm] | several | - | - | -
CRNt7pp: Carnitine/butyrobetaine antiporter, periplasmatic | L-Carnitine [periplasm] + gamma-butyrobetaine [cytosol] <-> L-Carnitine [cytosol] + gamma-butyrobetaine [periplasm] | several | - | - | -
GBBTNtex: gamma-butyrobetaine diffusion extracellular to periplasm | gamma-butyrobetaine [extracellular space] <-> gamma-butyrobetaine [periplasm] | several | - | - | -
CRVSM1tepp: beta-glucuronidase reaction product export cerivastatin-M1, periplasmatic | cerivastatin-M1 [cytosol] -> cerivastatin-M1 [periplasm] | several | - | - | -
CRVSM1tex: cerivastatin-M1 diffusion extracellular to periplasm | cerivastatin-M1 [extracellular space] <-> cerivastatin-M1 [periplasm] | several | - | - | -
CRVSM23tepp: beta-glucuronidase reaction product export cerivastatin-M23, periplasmatic | cerivastatin-M23 [cytosol] -> cerivastatin-M23 [periplasm] | several | - | - | -
CRVSM23tex: cerivastatin-M23 diffusion extracellular to periplasm | cerivastatin-M23 [extracellular space] <-> cerivastatin-M23 [periplasm] | several | - | - | -
CSNtex: cytosine diffusion extracellular to periplasm | cytosine [extracellular space] <-> cytosine [periplasm] | several | - | - | -
CSNt2pp: cytosine transport in via proton symport, periplasmatic | cytosine [periplasm] + H+ [periplasm] -> cytosine [cytosol] + H+ [cytosol] | several | - | - | -
CTBTtex: crotonobetaine diffusion extracellular to periplasm | crotonobetaine [extracellular space] <-> crotonobetaine [periplasm] | several | - | - | -
CTBTtpp: Crotonobetaine transport, periplasmatic | crotonobetaine [cytosol] -> crotonobetaine [periplasm] | several | - | - | -
CU2tex: Cu2+ diffusion extracellular to periplasm | Cu2+ [extracellular space] <-> Cu2+ [periplasm] | several | - | - | -
Cuabcpp: Copper transport via ABC system, periplasmatic | ATP [cytosol] + Cu2+ [periplasm] + H2O [cytosol] -> ADP [cytosol] + Cu2+ [cytosol] + H+ [cytosol] + phosphate [cytosol] | several | - | - | -
Cut1pp: Copper export via ATPase, periplasmatic | ATP [cytosol] + Cu2+ [cytosol] + H2O [cytosol] -> ADP [cytosol] + Cu2+ [periplasm] + H+ [cytosol] + phosphate [cytosol] | several | - | - | -
CVM1GLUCtex: cerivastatin-M1-glucuronide diffusion extracellular to periplasm | cerivastatin-M1-glucuronide [extracellular space] <-> cerivastatin-M1-glucuronide [periplasm] | several | - | - | -